# Biosynthesis of secondary metabolites - Verrucosispora sp. NA02020 (part 2 of 3)
KEGG pathway ver01110
Organism: Verrucosispora sp. NA02020 (Prokaryotes > Bacteria > Actinomycetota > Micromonospora)
Projected from a reference pathway through KEGG orthologs, so not all of it need apply to this organism.

## Tryptophan biosynthesis, chorismate => tryptophan (module M00023, partly present)
(1) Chorismate <=> Anthranilate. Chorismate + Ammonia <=> Anthranilate + Pyruvate + H2O (R00985, EC 4.1.3.27). Catalysed by anthranilate synthase component I: HUT12_24075. Alternatively: Chorismate + L-Glutamine <=> Anthranilate + Pyruvate + L-Glutamate (R00986, EC 4.1.3.27). Catalysed by anthranilate synthase component I: HUT12_24075.
(2) Anthranilate <=> N-(5-Phospho-D-ribosyl)anthranilate. N-(5-Phospho-D-ribosyl)anthranilate + Diphosphate <=> Anthranilate + 5-Phospho-alpha-D-ribose 1-diphosphate (R01073, EC 2.4.2.18). Catalysed by anthranilate phosphoribosyltransferase: trpD (HUT12_24730).
(3) N-(5-Phospho-D-ribosyl)anthranilate <=> 1-(2-Carboxyphenylamino)-1-deoxy-D-ribulose 5-phosphate (R03509, EC 5.3.1.24). Catalysed by phosphoribosyl isomerase A: priA.
(4) 1-(2-Carboxyphenylamino)-1-deoxy-D-ribulose 5-phosphate <=> Indoleglycerol phosphate. 1-(2-Carboxyphenylamino)-1-deoxy-D-ribulose 5-phosphate <=> Indoleglycerol phosphate + CO2 + H2O (R03508, EC 4.1.1.48). Catalysed by indole-3-glycerol phosphate synthase: trpC (HUT12_24060).
(5) Indoleglycerol phosphate <=> L-Tryptophan. L-Serine + Indoleglycerol phosphate <=> L-Tryptophan + D-Glyceraldehyde 3-phosphate + H2O (R02722, EC 4.2.1.20). Catalysed by tryptophan synthase alpha chain: HUT12_24050, trpA (HUT12_30725); tryptophan synthase beta chain: trpB (HUT12_24055), trpB (HUT12_30720).

## Ubiquinone biosynthesis, prokaryotes, chorismate (+ polyprenyl-PP) => ubiquinol (module M00117, partly present)
(1) Chorismate <=> 4-Hydroxybenzoate. Reaction R01302. No gene is listed for this step.
(2) 4-Hydroxybenzoate + all-trans-Polyprenyl diphosphate <=> 4-Hydroxy-3-polyprenylbenzoate. all-trans-Polyprenyl diphosphate + 4-Hydroxybenzoate <=> 4-Hydroxy-3-polyprenylbenzoate + Diphosphate (R05000, EC 2.5.1.39). Catalysed by 4-hydroxybenzoate polyprenyltransferase: HUT12_02255.
(3) 4-Hydroxy-3-polyprenylbenzoate <=> 2-Polyprenylphenol. 2-Polyprenylphenol + CO2 <=> 4-Hydroxy-3-polyprenylbenzoate (R04985, EC 4.1.1.98). Catalysed by 4-hydroxy-3-polyprenylbenzoate decarboxylase: HUT12_02250; flavin prenyltransferase: HUT12_02265.
(4) 2-Polyprenylphenol <=> 2-Polyprenyl-6-hydroxyphenol. Reaction R08768. No gene is listed for this step.
(5) 2-Polyprenyl-6-hydroxyphenol <=> 2-Polyprenyl-6-methoxyphenol. 2-Polyprenyl-6-hydroxyphenol + S-Adenosyl-L-methionine <=> 2-Polyprenyl-6-methoxyphenol + S-Adenosyl-L-homocysteine (R08769, EC 2.1.1.222). Catalysed by 2-polyprenyl-6-hydroxyphenyl methylase / 3-demethylubiquinone-9 3-methyltransferase: HUT12_30210.
(6) 2-Polyprenyl-6-methoxyphenol <=> 2-Methoxy-6-all-trans-polyprenyl-1,4-benzoquinol. Reaction R12658. No gene is listed for this step.
(7) 2-Methoxy-6-all-trans-polyprenyl-1,4-benzoquinol <=> 5-Methoxy-2-methyl-3-(all-trans-polyprenyl)benzene-1,4-diol. S-Adenosyl-L-methionine + 2-Methoxy-6-all-trans-polyprenyl-1,4-benzoquinol <=> S-Adenosyl-L-homocysteine + 5-Methoxy-2-methyl-3-(all-trans-polyprenyl)benzene-1,4-diol (R09737, EC 2.1.1.201). Catalysed by demethylmenaquinone methyltransferase / 2-methoxy-6-polyprenyl-1,4-benzoquinol methylase: HUT12_02420.
(8) 5-Methoxy-2-methyl-3-(all-trans-polyprenyl)benzene-1,4-diol <=> 3-Demethylubiquinol. Reaction R12067. No gene is listed for this step.
(9) 3-Demethylubiquinol <=> Ubiquinol. S-Adenosyl-L-methionine + 3-Demethylubiquinol <=> S-Adenosyl-L-homocysteine + Ubiquinol (R12657, EC 2.1.1.64). Catalysed by 2-polyprenyl-6-hydroxyphenyl methylase / 3-demethylubiquinone-9 3-methyltransferase: HUT12_30210.

## Trehalose biosynthesis, D-glucose-1P => trehalose (module M00565, partly present)
(1) D-Glucose 1-phosphate <=> ADP-glucose. ATP + D-Glucose 1-phosphate <=> Diphosphate + ADP-glucose (R00948, EC 2.7.7.27). Catalysed by glucose-1-phosphate adenylyltransferase: glgC (HUT12_10025).
(2) ADP-glucose <=> Amylose. Reaction R02421. No gene is listed for this step.
(3) Amylose <=> Starch (R02110, EC 2.4.1.18). Catalysed by 1,4-alpha-glucan branching enzyme: glgB (HUT12_10000).
(4) Starch <=> Maltodextrin. Starch + n H2O <=> (n+1) Maltodextrin (R11261, EC 3.2.1.68). Catalysed by isoamylase: glgX (HUT12_20080).
(5) Maltodextrin <=> 1-alpha-D-[(1->4)-alpha-D-Glucosyl](n-1)-alpha-D-glucopyranoside (R01824, EC 5.4.99.15). Catalysed by (1->4)-alpha-D-glucan 1-alpha-D-glucosylmutase: treY (HUT12_20075).
(6) 1-alpha-D-[(1->4)-alpha-D-Glucosyl](n-1)-alpha-D-glucopyranoside <=> alpha,alpha-Trehalose. 1-alpha-D-[(1->4)-alpha-D-Glucosyl](n-1)-alpha-D-glucopyranoside + H2O <=> alpha,alpha-Trehalose + Maltodextrin (R11256, EC 3.2.1.141). Catalysed by maltooligosyltrehalose trehalohydrolase: treZ (HUT12_20070).

## Phenylalanine biosynthesis, chorismate => phenylpyruvate => phenylalanine (module M00024, partly present)
(1) Chorismate <=> Prephenate (R01715, EC 5.4.99.5). Catalysed by chorismate mutase: HUT12_27850.
(2) Prephenate <=> Phenylpyruvate. Prephenate <=> Phenylpyruvate + H2O + CO2 (R01373, EC 4.2.1.51). Catalysed by prephenate dehydratase: pheA (HUT12_31740).
(3) Phenylpyruvate <=> L-Phenylalanine. L-Phenylalanine + 2-Oxoglutarate <=> Phenylpyruvate + L-Glutamate (R00694, EC 2.6.1.9). Catalysed by histidinol-phosphate aminotransferase: HUT12_24180, HUT12_26170, hisC.

## Ergothioneine biosynthesis, bacteria, histidine => ergothioneine (module M01062, partly present)
(1) L-Glutamate + L-Cysteine => gamma-L-Glutamyl-L-cysteine. ATP + L-Glutamate + L-Cysteine <=> ADP + Orthophosphate + gamma-L-Glutamyl-L-cysteine (R00894, EC 6.3.2.2). Catalysed by glutamate---cysteine ligase: HUT12_20345.
(2) New starting compound: L-Histidine => Hercynine. L-Histidine + 3 S-Adenosyl-L-methionine + H+ <=> Hercynine + 3 S-Adenosyl-L-homocysteine (R01169, EC 2.1.1.44). Catalysed by L-histidine Nalpha-methyltransferase: egtD (HUT12_20330).
(3) gamma-L-Glutamyl-L-cysteine + Hercynine => gamma-L-Glutamyl-S-(hercyn-2-yl)-L-cysteine S-oxide. Hercynine + gamma-L-Glutamyl-L-cysteine + Oxygen <=> gamma-L-Glutamyl-S-(hercyn-2-yl)-L-cysteine S-oxide + H2O (R11013, EC 1.14.99.50). Catalysed by gamma-glutamyl hercynylcysteine S-oxide synthase: HUT12_20340.
(4) gamma-L-Glutamyl-S-(hercyn-2-yl)-L-cysteine S-oxide => S-(Hercyn-2-yl)-L-cysteine S-oxide. gamma-L-Glutamyl-S-(hercyn-2-yl)-L-cysteine S-oxide + H2O <=> S-(Hercyn-2-yl)-L-cysteine S-oxide + L-Glutamate (R11021, EC 3.5.1.118). Catalysed by gamma-glutamyl hercynylcysteine S-oxide hydrolase: egtC (HUT12_20335).
(5) S-(Hercyn-2-yl)-L-cysteine S-oxide => Ergothioneine. Reaction R11023. No gene is listed for this step.

## dTDP-D-angolosamine biosynthesis (module M00803, partly present)
(1) dTDP-4-oxo-6-deoxy-D-glucose <=> dTDP-3,4-dioxo-2,6-dideoxy-D-glucose. dTDP-4-oxo-6-deoxy-D-glucose <=> dTDP-3,4-dioxo-2,6-dideoxy-D-glucose + H2O (R05518, EC 4.2.1.159). Catalysed by dTDP-4-dehydro-6-deoxy-alpha-D-glucopyranose 2,3-dehydratase: HUT12_18885.
(2) dTDP-3,4-dioxo-2,6-dideoxy-D-glucose <=> dTDP-3-oxo-2,6-dideoxy-D-glucose. Reaction R08927. No gene is listed for this step.
(3) dTDP-3-oxo-2,6-dideoxy-D-glucose <=> dTDP-2,6-dideoxy-D-kanosamine (R08928). Catalysed by dTDP-3-amino-2,3,6-trideoxy-4-keto-D-glucose/dTDP-3-amino-3,4,6-trideoxy-alpha-D-glucose/dTDP-2,6-dideoxy-D-kanosamine transaminase: HUT12_18910.
(4) dTDP-2,6-dideoxy-D-kanosamine <=> dTDP-D-angolosamine. Reaction R08929. No gene is listed for this step.

## Zeaxanthin biosynthesis, lycopene => beta-carotene => zeaxanthin (module M01045, partly present)
(1) Lycopene <=> gamma-Carotene (R05341, EC 5.5.1.19). Catalysed by lycopene beta-cyclase: HUT12_18525.
(2) gamma-Carotene <=> beta-Carotene (R03824, EC 5.5.1.19). Catalysed by lycopene beta-cyclase: HUT12_18525.
(3) beta-Carotene <=> beta-Cryptoxanthin. Reaction R07558. No gene is listed for this step.
(4) beta-Cryptoxanthin <=> Zeaxanthin. Reaction R07559. No gene is listed for this step.

## Further reactions
* OPC8-CoA <=> trans-2-Enoyl-OPC8-CoA. OPC8-CoA + FAD <=> trans-2-Enoyl-OPC8-CoA + FADH2 (R07888, EC 1.3.3.6). Catalysed by acyl-CoA oxidase: HUT12_11190.
* 3-Oxo-OPC8-CoA <=> OPC6-CoA. OPC6-CoA + Acetyl-CoA <=> CoA + 3-Oxo-OPC8-CoA (R07891, EC 2.3.1.16). Catalysed by acetyl-CoA acyltransferase: HUT12_19085, HUT12_08965, HUT12_14020, HUT12_31530.
* OPC6-CoA <=> trans-2-Enoyl-OPC6-CoA. OPC6-CoA + FAD <=> trans-2-Enoyl-OPC6-CoA + FADH2 (R07892, EC 1.3.3.6). Catalysed by acyl-CoA oxidase: HUT12_11190.
* 3-Oxo-OPC6-CoA <=> OPC4-CoA. OPC4-CoA + Acetyl-CoA <=> CoA + 3-Oxo-OPC6-CoA (R07895, EC 2.3.1.16). Catalysed by acetyl-CoA acyltransferase: HUT12_19085, HUT12_08965, HUT12_14020, HUT12_31530.
* OPC4-CoA <=> trans-2-Enoyl-OPC4-CoA. OPC4-CoA + FAD <=> trans-2-Enoyl-OPC4-CoA + FADH2 (R07896, EC 1.3.3.6). Catalysed by acyl-CoA oxidase: HUT12_11190.
* 3-Oxo-OPC4-CoA <=> (+)-7-Isojasmonic acid CoA. (+)-7-Isojasmonic acid CoA + Acetyl-CoA <=> CoA + 3-Oxo-OPC4-CoA (R07899, EC 2.3.1.16). Catalysed by acetyl-CoA acyltransferase: HUT12_19085, HUT12_08965, HUT12_14020, HUT12_31530.
* Acetyl-CoA <=> Acetoacetyl-CoA. 2 Acetyl-CoA <=> CoA + Acetoacetyl-CoA (R00238, EC 2.3.1.16, 2.3.1.9). Catalysed by acetyl-CoA C-acetyltransferase: HUT12_00875, HUT12_01580, HUT12_04705, HUT12_05515, HUT12_12765, HUT12_19085, HUT12_26595; acetyl-CoA acyltransferase: HUT12_19085, HUT12_08965, HUT12_14020, HUT12_31530.
* Acetoacetyl-CoA + Acetyl-CoA <=> (S)-3-Hydroxy-3-methylglutaryl-CoA. (S)-3-Hydroxy-3-methylglutaryl-CoA + CoA <=> Acetyl-CoA + H2O + Acetoacetyl-CoA (R01978, EC 2.3.3.10). Catalysed by hydroxymethylglutaryl-CoA synthase: HUT12_05520.
* trans-Anhydromevalonate 5-phosphate <=> Isopentenyl phosphate. trans-Anhydromevalonate 5-phosphate <=> Isopentenyl phosphate + CO2 (R12895, EC 4.1.1.126). Catalysed by flavin prenyltransferase: HUT12_02265.
* Chorismate <=> 2-Amino-2-deoxyisochorismate. 2-Amino-2-deoxyisochorismate + L-Glutamate <=> Chorismate + L-Glutamine (R08956, EC 2.6.1.86). Catalysed by 2-amino-4-deoxychorismate synthase: HUT12_21420.
* (5S,6S)-6-Amino-5-hydroxycyclohexa-1,3-diene-1-carboxylate <=> (1R,6S)-6-Amino-5-oxocyclohex-2-ene-1-carboxylate (R09707, EC 5.3.3.17). Catalysed by trans-2,3-dihydro-3-hydroxyanthranilate isomerase: HUT12_03680.
* 1,4-Dihydroxy-2-naphthoyl-CoA <=> 1,4-Dihydroxy-2-naphthoate. 1,4-Dihydroxy-2-naphthoyl-CoA + H2O <=> 1,4-Dihydroxy-2-naphthoate + CoA (R07262, EC 3.1.2.28). Catalysed by 1,4-dihydroxy-2-naphthoyl-CoA hydrolase: HUT12_11405.
* 2-Phosphoglycolate <=> Glycolate. 2-Phosphoglycolate + H2O <=> Glycolate + Orthophosphate (R01334, EC 3.1.3.18). Catalysed by phosphoglycolate phosphatase: HUT12_02990, HUT12_14300.
* Glycolate + Oxygen <=> Glyoxylate + Hydrogen peroxide (R00475, EC 1.1.3.15). Catalysed by glycolate dehydrogenase FAD-linked subunit: HUT12_29815; glycolate dehydrogenase FAD-binding subunit: HUT12_01465, HUT12_02170.
* Hydrogen peroxide <=> Oxygen. 2 Hydrogen peroxide <=> Oxygen + 2 H2O (R00009, EC 1.11.1.6). Catalysed by catalase: HUT12_16330.
* Glyoxylate + L-Glutamate <=> 2-Oxoglutarate + Glycine. Glycine + 2-Oxoglutarate <=> Glyoxylate + L-Glutamate (R00372, EC 2.6.1.-). Catalysed by 2-aminoadipate transaminase: HUT12_31560, HUT12_32060.
* Glycine <=> L-Serine. 5,10-Methylenetetrahydrofolate + Glycine + H2O <=> Tetrahydrofolate + L-Serine (R00945, EC 2.1.2.1). Catalysed by glycine hydroxymethyltransferase: HUT12_20525, HUT12_26780.
* Glycine <=> Ammonia. Glycine + Tetrahydrofolate + NAD+ <=> 5,10-Methylenetetrahydrofolate + Ammonia + CO2 + NADH + H+ (R01221, EC 1.4.1.27). Catalysed by glycine cleavage system P protein (glycine dehydrogenase): gcvP (HUT12_18250); dihydrolipoyl dehydrogenase: lpdA (HUT12_24875); glycine cleavage system T protein (aminomethyltransferase): gcvT (HUT12_24860); glycine cleavage system H protein: gcvH (HUT12_18295).
* Demethylmenaquinol <=> Menaquinol. Demethylmenaquinol + S-Adenosyl-L-methionine <=> Menaquinol + S-Adenosyl-L-homocysteine (R09736, EC 2.1.1.163). Catalysed by demethylmenaquinone methyltransferase / 2-methoxy-6-polyprenyl-1,4-benzoquinol methylase: HUT12_02420.
* D-Fructose 6-phosphate <=> D-Mannose 6-phosphate. D-Mannose 6-phosphate <=> D-Fructose 6-phosphate (R00772, EC 5.3.1.8). Catalysed by mannose-6-phosphate isomerase: manA (HUT12_05810).
* D-Mannose 6-phosphate <=> D-Mannose 1-phosphate (R01818, EC 5.4.2.8). Catalysed by phosphomannomutase: HUT12_04290, HUT12_05790.
* D-Mannose 1-phosphate <=> GDP-mannose. GTP + D-Mannose 1-phosphate <=> Diphosphate + GDP-mannose (R00885, EC 2.7.7.13). Catalysed by mannose-1-phosphate guanylyltransferase: HUT12_05605.
* L-Galactose <=> L-Galactono-1,4-lactone. L-Galactose + NAD+ <=> L-Galactono-1,4-lactone + NADH + H+ (R07675, EC 1.1.1.122). Catalysed by D-threo-aldose 1-dehydrogenase: HUT12_16555.
* Isopenicillin N <=> Penicillin N (R04147, EC 5.1.1.17). Catalysed by isopenicillin-N epimerase: HUT12_07990.
* Anthraniloyl-CoA <=> 2-Methylquinolin-4-ol. Anthraniloyl-CoA + 2 Malonyl-CoA <=> 2-Methylquinolin-4-ol + 3 CO2 + 3 CoA (R12049, EC 2.3.1.-). Catalysed by acyl carrier protein: HUT12_01235, HUT12_01940, HUT12_09865, HUT12_12590, HUT12_18830, HUT12_19060, HUT12_19105, HUT12_19255, HUT12_25450, HUT12_31220.
* Indoleglycerol phosphate <=> Indole. Indoleglycerol phosphate <=> Indole + D-Glyceraldehyde 3-phosphate (R02340, EC 4.2.1.20). Catalysed by tryptophan synthase alpha chain: HUT12_24050, trpA; tryptophan synthase beta chain: trpB.
* L-Methionine <=> S-Adenosyl-L-methionine. Orthophosphate + Diphosphate + S-Adenosyl-L-methionine <=> ATP + L-Methionine + H2O (R00177, EC 2.5.1.6). Catalysed by S-adenosylmethionine synthetase: HUT12_11095, HUT12_11100, HUT12_22035, HUT12_22040.
* L-4-Hydroxyphenylglycine + L-Arginine + L-Serine <=> Nocardicin G. 5 ATP + 3 L-4-Hydroxyphenylglycine + L-Arginine + L-Serine + H2O <=> 5 AMP + 5 Diphosphate + Nocardicin G + L-4-Hydroxyphenylglycyl-L-arginine (R10880). Catalysed by MbtH protein: HUT12_06265, HUT12_06300.
* L-Tryptophan <=> Tryptamine. L-Tryptophan <=> Tryptamine + CO2 (R00685, EC 4.1.1.105, 4.1.1.28). Catalysed by aromatic-L-amino-acid/L-tryptophan decarboxylase: HUT12_23925.
* Reduced FMN + NAD+ <=> FMN + NADH + H+ (R05705, EC 1.5.1.-). Catalysed by flavin reductase ActVB: HUT12_14520.
* dTDP-3,4-dioxo-2,6-dideoxy-D-glucose <=> dTDP-3-amino-2,3,6-trideoxy-4-keto-D-glucose. dTDP-3,4-dioxo-2,6-dideoxy-D-glucose + L-Glutamate <=> dTDP-3-amino-2,3,6-trideoxy-4-keto-D-glucose + 2-Oxoglutarate (R06631, EC 2.6.1.-). Catalysed by dTDP-3-amino-2,3,6-trideoxy-4-keto-D-glucose/dTDP-3-amino-3,4,6-trideoxy-alpha-D-glucose/dTDP-2,6-dideoxy-D-kanosamine transaminase: HUT12_18910.
* dTDP-3-oxo-4,6-dideoxy-D-glucose <=> dTDP-3-amino-3,4,6-trideoxy-D-glucose. dTDP-3-oxo-4,6-dideoxy-D-glucose + L-Glutamate <=> dTDP-3-amino-3,4,6-trideoxy-D-glucose + 2-Oxoglutarate (R06426, EC 2.6.1.106). Catalysed by dTDP-3-amino-2,3,6-trideoxy-4-keto-D-glucose/dTDP-3-amino-3,4,6-trideoxy-alpha-D-glucose/dTDP-2,6-dideoxy-D-kanosamine transaminase: HUT12_18910.
* delta-Carotene <=> alpha-Carotene (R06962, EC 5.5.1.19). Catalysed by lycopene beta-cyclase: HUT12_18525.
* Fe-coproporphyrin III <=> Heme. Fe-coproporphyrin III + 2 Hydrogen peroxide <=> Heme + 2 CO2 + 4 H2O (R11522, EC 1.3.98.5). Catalysed by hydrogen peroxide-dependent heme synthase: HUT12_08990.
* L-Arogenate <=> L-Phenylalanine. L-Arogenate <=> L-Phenylalanine + H2O + CO2 (R00691, EC 4.2.1.51). Catalysed by prephenate dehydratase: pheA.
* Acyl-carrier protein + Malonyl-CoA <=> Malonyl-[acyl-carrier protein]. Malonyl-CoA + Acyl-carrier protein <=> CoA + Malonyl-[acyl-carrier protein] (R01626, EC 2.3.1.39). Catalysed by [acyl-carrier-protein] S-malonyltransferase: HUT12_21870, HUT12_25440.
* Ultra-long-chain mono-unsaturated trans-2-enoyl-[acyl-carrier protein] <=> Ultra-long-chain mono-unsaturated acyl-[acyl-carrier protein]. Ultra-long-chain mono-unsaturated acyl-[acyl-carrier protein] + NAD+ <=> Ultra-long-chain mono-unsaturated trans-2-enoyl-[acyl-carrier protein] + NADH + H+ (R13269, EC 1.3.1.118). Catalysed by meromycolic acid enoyl-[acyl-carrier protein] reductase: fabI (HUT12_22305).
* Ultra-long-chain di-unsaturated trans-2-enoyl-[acyl-carrier protein] <=> Ultra-long-chain di-unsaturated acyl-[acyl-carrier protein]. Ultra-long-chain di-unsaturated acyl-[acyl-carrier protein] + NAD+ <=> Ultra-long-chain di-unsaturated trans-2-enoyl-[acyl-carrier protein] + NADH + H+ (R13273, EC 1.3.1.118). Catalysed by meromycolic acid enoyl-[acyl-carrier protein] reductase: fabI.
* Propanoyl-CoA + Malonyl-CoA <=> 3,5,7,9,11,13,15,17,19-Nonaoxo-henicosanoyl-[acp]. Propanoyl-CoA + 9 Malonyl-CoA + Acyl-carrier protein <=> 3,5,7,9,11,13,15,17,19-Nonaoxo-henicosanoyl-[acp] + 9 CO2 + 9 CoA (R06644, EC 2.3.1.-). Catalysed by minimal PKS ketosynthase (KS/KS alpha): HUT12_05340; minimal PKS chain-length factor (CLF/KS beta): HUT12_05335; minimal PKS acyl carrier protein: HUT12_05330.
* 7,9,12-Decaketide intermediate 4 <=> 7,9,12-Decaketide intermediate 5. 7,9,12-Decaketide intermediate 4 + NADPH + H+ <=> 7,9,12-Decaketide intermediate 5 + NADP+ (R09264, EC 1.1.1.-). Catalysed by ketoreductase: HUT12_05275.
* Acetyl-CoA <=> Malonyl-CoA. ATP + Acetyl-CoA + HCO3- <=> ADP + Orthophosphate + Malonyl-CoA (R00742, EC 6.4.1.2). Catalysed by acetyl-CoA carboxylase, biotin carboxylase subunit: HUT12_00170, HUT12_20610; acetyl-CoA carboxylase biotin carboxyl carrier protein: accB (HUT12_20615), HUT12_27295; acetyl-CoA/propionyl-CoA/long-chain acyl-CoA carboxylase, biotin carboxylase, biotin carboxyl carrier protein: HUT12_04370.
* Acetaldehyde <=> Acetate. Acetaldehyde + NAD+ + H2O <=> Acetate + NADH + H+ (R00710, EC 1.2.1.3). Catalysed by aldehyde dehydrogenase (NAD+): HUT12_04260, HUT12_14015, HUT12_17280.
* Acetate <=> Acetyl-CoA. ATP + Acetate + CoA <=> AMP + Diphosphate + Acetyl-CoA (R00235, EC 6.2.1.1). Catalysed by acetyl-CoA synthetase: acs (HUT12_02590).
* Propanoyl-CoA + Acetyl-CoA <=> 2-Methylacetoacetyl-CoA. Propanoyl-CoA + Acetyl-CoA <=> CoA + 2-Methylacetoacetyl-CoA (R00927, EC 2.3.1.16). Catalysed by acetyl-CoA acyltransferase: HUT12_19085, HUT12_08965, HUT12_14020, HUT12_31530.
* cis-beta-D-Glucosyl-2-hydroxycinnamate <=> cis-2-Hydroxycinnamate. cis-beta-D-Glucosyl-2-hydroxycinnamate + H2O <=> cis-2-Hydroxycinnamate + D-Glucose (R04998, EC 3.2.1.21). Catalysed by beta-glucosidase: HUT12_17945; beta-glucosidase: HUT12_09140, HUT12_19710, HUT12_21395, HUT12_22005, HUT12_25410, HUT12_29530.
* Malonyl-CoA <=> Dodecanoyl-[acyl-carrier protein]. Malonyl-CoA + Acetyl-CoA <=> Dodecanoyl-[acyl-carrier protein] (R11671). Catalysed by 3-oxoacyl-[acyl-carrier protein] reductase: HUT12_00870, HUT12_01575, HUT12_03710, HUT12_03910, HUT12_05395, HUT12_06310, HUT12_09875, HUT12_18845, fabG (HUT12_19075), HUT12_22515, fabG (HUT12_26965), HUT12_29160; [acyl-carrier-protein] S-malonyltransferase: HUT12_21870, HUT12_25440.
* Glycerone phosphate <=> sn-Glycerol 1-phosphate. sn-Glycerol 1-phosphate + NAD+ <=> Glycerone phosphate + NADH + H+ (R05679, EC 1.1.1.261). Catalysed by glycerol-1-phosphate dehydrogenase [NAD(P)+]: HUT12_31585.
* Glycerone phosphate <=> sn-Glycerol 1-phosphate. sn-Glycerol 1-phosphate + NADP+ <=> Glycerone phosphate + NADPH + H+ (R05680, EC 1.1.1.261). Catalysed by glycerol-1-phosphate dehydrogenase [NAD(P)+]: HUT12_31585.
* Pyruvate <=> Phosphoenolpyruvate. ATP + Pyruvate <=> ADP + Phosphoenolpyruvate (R00200, EC 2.7.1.40). Catalysed by pyruvate kinase: pyk (HUT12_23945).
* Pyruvate <=> Acetyl-CoA. Pyruvate + CoA + NAD+ <=> Acetyl-CoA + CO2 + NADH + H+ (R00209, EC 1.2.1.104). Catalysed by pyruvate dehydrogenase E1 component: HUT12_07395, HUT12_15010, aceE (HUT12_25390); dihydrolipoyl dehydrogenase: lpdA; pyruvate dehydrogenase E2 component (dihydrolipoyllysine-residue acetyltransferase): sucB (HUT12_24880).
* Pyruvate <=> Acetyl-CoA. 2 Reduced ferredoxin + Acetyl-CoA + CO2 + 2 H+ <=> 2 Oxidized ferredoxin + Pyruvate + CoA (R01196, EC 1.2.7.11). Catalysed by 2-oxoglutarate/2-oxoacid ferredoxin oxidoreductase subunit alpha: HUT12_03585; 2-oxoglutarate/2-oxoacid ferredoxin oxidoreductase subunit beta: HUT12_03580.
* Oxaloacetate <=> Phosphoenolpyruvate. GTP + Oxaloacetate <=> GDP + Phosphoenolpyruvate + CO2 (R00431, EC 4.1.1.32). Catalysed by phosphoenolpyruvate carboxykinase (GTP): HUT12_04460.
* Oxaloacetate <=> Phosphoenolpyruvate. ITP + Oxaloacetate <=> IDP + Phosphoenolpyruvate + CO2 (R00726, EC 4.1.1.32). Catalysed by phosphoenolpyruvate carboxykinase (GTP): HUT12_04460.
* 4-Coumarate <=> 4-Hydroxystyrene. 4-Coumarate <=> 4-Hydroxystyrene + CO2 (R02952, EC 4.1.1.102). Catalysed by flavin prenyltransferase: HUT12_02265.
* Sinapyl alcohol <=> Syringyl lignin (R03919, EC 1.11.1.21). Catalysed by catalase-peroxidase: katG (HUT12_14185).
* 3,4-Dihydroxy-L-phenylalanine <=> Dopamine. 3,4-Dihydroxy-L-phenylalanine <=> Dopamine + CO2 (R02080, EC 4.1.1.28). Catalysed by aromatic-L-amino-acid/L-tryptophan decarboxylase: HUT12_23925.
* Dopamine <=> 3,4-Dihydroxyphenylacetaldehyde. Dopamine + H2O + Oxygen <=> 3,4-Dihydroxyphenylacetaldehyde + Ammonia + Hydrogen peroxide (R04300, EC 1.4.3.4). Catalysed by monoamine oxidase: HUT12_18760.
* (S)-4-Hydroxymandelate <=> 4-Hydroxyphenylglyoxylate. (S)-4-Hydroxymandelate + Oxygen <=> 4-Hydroxyphenylglyoxylate + Hydrogen peroxide (R06633, EC 1.1.3.46). Catalysed by 4-hydroxymandelate oxidase: HUT12_12305.
* L-Tyrosine <=> 3-(4-Hydroxyphenyl)pyruvate. L-Tyrosine + 2-Oxoglutarate <=> 3-(4-Hydroxyphenyl)pyruvate + L-Glutamate (R00734, EC 2.6.1.9). Catalysed by histidinol-phosphate aminotransferase: HUT12_24180, HUT12_26170, hisC.
* L-Tyrosine <=> Tyramine. L-Tyrosine <=> Tyramine + CO2 (R00736, EC 4.1.1.28). Catalysed by aromatic-L-amino-acid/L-tryptophan decarboxylase: HUT12_23925.
* Coniferyl alcohol <=> Guaiacyl lignin (R02596, EC 1.11.1.21). Catalysed by catalase-peroxidase: katG.
* 4-Coumaryl alcohol <=> p-Hydroxyphenyl lignin (R04007, EC 1.11.1.21). Catalysed by catalase-peroxidase: katG.
* all-trans-Neurosporene <=> beta-Zeacarotene (R04801, EC 5.5.1.19). Catalysed by lycopene beta-cyclase: HUT12_18525.
* Isopentenyl diphosphate + Geranyl diphosphate <=> 2-cis,6-trans-Farnesyl diphosphate. Geranyl diphosphate + Isopentenyl diphosphate <=> 2-cis,6-trans-Farnesyl diphosphate + Diphosphate (R08528, EC 2.5.1.68). Catalysed by short-chain Z-isoprenyl diphosphate synthase: HUT12_04470.
* 2-cis,6-trans-Farnesyl diphosphate <=> trans,polycis-Polyprenyl diphosphate. 2-cis,6-trans-Farnesyl diphosphate + n Isopentenyl diphosphate <=> n Diphosphate + trans,polycis-Polyprenyl diphosphate (R09731, EC 2.5.1.88). Catalysed by trans,polycis-polyprenyl diphosphate synthase: HUT12_29105.
* Dimethylallyl diphosphate <=> tRNA containing 6-isopentenyladenosine. Dimethylallyl diphosphate + tRNA adenine <=> Diphosphate + tRNA containing 6-isopentenyladenosine (R01122, EC 2.5.1.75). Catalysed by tRNA dimethylallyltransferase: miaA (HUT12_08655).
* Dimethylallyl diphosphate <=> 1-Hydroxy-2-methyl-2-butenyl 4-diphosphate. Dimethylallyl diphosphate + 2 Oxidized ferredoxin + H2O <=> 1-Hydroxy-2-methyl-2-butenyl 4-diphosphate + 2 Reduced ferredoxin + 2 H+ (R08210, EC 1.17.7.4). Catalysed by 4-hydroxy-3-methylbut-2-en-1-yl diphosphate reductase: HUT12_04545.
* Chorismate <=> 3-[(1-Carboxyvinyl)oxy]benzoate. Chorismate <=> 3-[(1-Carboxyvinyl)oxy]benzoate + H2O (R10666, EC 4.2.1.151). Catalysed by chorismate dehydratase: HUT12_02365.
* 3-[(1-Carboxyvinyl)oxy]benzoate <=> 6-Amino-6-deoxyfutalosine. S-Adenosyl-L-methionine + 3-[(1-Carboxyvinyl)oxy]benzoate + H2O <=> 6-Amino-6-deoxyfutalosine + L-Methionine + HCO3- (R10667, EC 2.5.1.120). Catalysed by aminodeoxyfutalosine synthase: mqnE (HUT12_02310).
* Dehypoxanthine futalosine <=> Cyclic dehypoxanthine futalosine. Dehypoxanthine futalosine + S-Adenosyl-L-methionine <=> Cyclic dehypoxanthine futalosine + 5'-Deoxyadenosine + L-Methionine (R08588, EC 1.21.98.1). Catalysed by cyclic dehypoxanthinyl futalosine synthase: mqnC (HUT12_02410).
* Cyclic dehypoxanthine futalosine <=> 1,4-Dihydroxy-6-naphthoate. Cyclic dehypoxanthine futalosine <=> 1,4-Dihydroxy-6-naphthoate + Glycerone (R08589, EC 4.1.99.29). Catalysed by 5,8-dihydroxy-2-naphthoate synthase: HUT12_03000.
* Menaquinone <=> Menaquinol. Menaquinone + H+ + NADH <=> Menaquinol + NAD+ (R02964, EC 1.6.5.2). Catalysed by NAD(P)H dehydrogenase (quinone): HUT12_21500; NAD(P)H dehydrogenase (quinone): wrbA (HUT12_21425); NAD(P)H dehydrogenase (quinone): HUT12_03545.
* 6-Amino-6-deoxyfutalosine <=> Futalosine. 6-Amino-6-deoxyfutalosine + H2O <=> Futalosine + Ammonia (R10695, EC 3.5.4.40). Catalysed by aminodeoxyfutalosine deaminase: HUT12_10575.
* Futalosine <=> Dehypoxanthine futalosine. Futalosine + H2O <=> Dehypoxanthine futalosine + Hypoxanthine (R08587, EC 3.2.2.26). Catalysed by futalosine hydrolase: HUT12_03010.
* 2,3-Dihydroxybenzoate <=> Enterochelin. 6 ATP + 3 2,3-Dihydroxybenzoate + 3 L-Serine <=> Enterochelin + 6 AMP + 6 Diphosphate (R07644, EC 6.3.2.14). Catalysed by 2,3-dihydroxybenzoate---[aryl-carrier protein] ligase: HUT12_19095.
* Phylloquinol <=> Phylloquinone. Phylloquinone + NADH + H+ <=> Phylloquinol + NAD+ (R03816, EC 1.6.5.2). Catalysed by NAD(P)H dehydrogenase (quinone): HUT12_21500; NAD(P)H dehydrogenase (quinone): wrbA; NAD(P)H dehydrogenase (quinone): HUT12_03545.
* L-Valine <=> 3-Methyl-2-oxobutanoic acid. L-Valine + H2O + NAD+ <=> 3-Methyl-2-oxobutanoic acid + Ammonia + NADH + H+ (R01434, EC 1.4.1.23). Catalysed by valine dehydrogenase (NAD+): HUT12_00950, HUT12_01655.
* 2-Oxoglutarate <=> Succinyl-CoA. 2 Reduced ferredoxin + Succinyl-CoA + CO2 + 2 H+ <=> 2 Oxidized ferredoxin + 2-Oxoglutarate + CoA (R01197, EC 1.2.7.11, 1.2.7.3). Catalysed by 2-oxoglutarate/2-oxoacid ferredoxin oxidoreductase subunit alpha: HUT12_03585; 2-oxoglutarate/2-oxoacid ferredoxin oxidoreductase subunit beta: HUT12_03580.
* 2-Oxoglutarate <=> Succinyl-CoA. 2-Oxoglutarate + CoA + NAD+ <=> Succinyl-CoA + CO2 + NADH + H+ (R08549, EC 1.2.1.105). Catalysed by dihydrolipoyl dehydrogenase: lpdA; multifunctional 2-oxoglutarate metabolism enzyme: HUT12_27150.
* L-Glutamate <=> 2-Oxoglutarate. 2 L-Glutamate + NADP+ <=> L-Glutamine + 2-Oxoglutarate + NADPH + H+ (R00114, EC 1.4.1.13). Catalysed by glutamate synthase (NADPH) large chain: gltB (HUT12_24030); glutamate synthase (NADPH) small chain: HUT12_24025.
* L-Glutamate <=> L-Glutamyl 5-phosphate. ATP + L-Glutamate <=> ADP + L-Glutamyl 5-phosphate (R00239, EC 2.7.2.11). Catalysed by glutamate 5-kinase: HUT12_28680.
* L-Glutamate <=> N-Acetyl-L-glutamate. Acetyl-CoA + L-Glutamate <=> CoA + N-Acetyl-L-glutamate (R00259, EC 2.3.1.1). Catalysed by amino-acid N-acetyltransferase: HUT12_04635; glutamate N-acetyltransferase / amino-acid N-acetyltransferase: argJ (HUT12_11300); N-acetylglutamate synthase: HUT12_27575.
* N-Acetyl-L-glutamate <=> N-Acetyl-L-glutamate 5-phosphate. ATP + N-Acetyl-L-glutamate <=> ADP + N-Acetyl-L-glutamate 5-phosphate (R02649, EC 2.7.2.8). Catalysed by acetylglutamate kinase: argB (HUT12_11305).
* Uroporphyrinogen I <=> Coproporphyrinogen I. Uroporphyrinogen I <=> Coproporphyrinogen I + 4 CO2 (R04972, EC 4.1.1.37). Catalysed by uroporphyrinogen decarboxylase: hemE.
* Coproporphyrinogen III <=> Coproporphyrin III. Coproporphyrinogen III + 3 Oxygen <=> Coproporphyrin III + 3 Hydrogen peroxide (R04178, EC 1.3.3.15). Catalysed by protoporphyrinogen/coproporphyrinogen III oxidase: hemG.
* Protoporphyrin <=> Magnesium protoporphyrin. ATP + Protoporphyrin + Magnesium cation + H2O <=> ADP + Orthophosphate + Magnesium protoporphyrin + 2 H+ (R03877, EC 6.6.1.1). Catalysed by magnesium chelatase subunit D: HUT12_15070; magnesium chelatase subunit I: HUT12_06385.
* Heme <=> Heme O. Heme + H2O + trans,trans-Farnesyl diphosphate <=> Heme O + Diphosphate (R07411, EC 2.5.1.141). Catalysed by heme o synthase: HUT12_22680.
* Heme O <=> Heme A. Heme O + H2O + 2 Acceptor <=> Heme A + 2 Reduced acceptor (R07412, EC 1.17.99.9). Catalysed by heme a synthase: HUT12_22665.
* Heme <=> Biliverdin. Heme + 6 Reduced ferredoxin + 3 Oxygen + 6 H+ <=> Biliverdin + Fe2+ + CO + 6 Oxidized ferredoxin + 3 H2O (R11579, EC 1.14.15.20). Catalysed by heme oxygenase (biliverdin-producing, ferredoxin): HUT12_16275.
* 3-Phospho-D-glycerate <=> 3-Phospho-D-glyceroyl phosphate. ATP + 3-Phospho-D-glycerate <=> ADP + 3-Phospho-D-glyceroyl phosphate (R01512, EC 2.7.2.3). Catalysed by phosphoglycerate kinase: HUT12_22730.
* 3-Phospho-D-glycerate <=> 3-Phosphonooxypyruvate. 3-Phospho-D-glycerate + NAD+ <=> 3-Phosphonooxypyruvate + NADH + H+ (R01513, EC 1.1.1.95). Catalysed by D-3-phosphoglycerate dehydrogenase / 2-oxoglutarate reductase: HUT12_07540.
* L-Serine <=> Pyruvate. L-Serine <=> Pyruvate + Ammonia (R00220, EC 4.3.1.17, 4.3.1.19). Catalysed by L-serine dehydratase: HUT12_03105; threonine dehydratase: HUT12_04790.
* O-Phospho-L-serine <=> 3-Phosphonooxypyruvate. O-Phospho-L-serine + 2-Oxoglutarate <=> 3-Phosphonooxypyruvate + L-Glutamate (R04173, EC 2.6.1.52). Catalysed by phosphoserine aminotransferase: HUT12_03055.
* L-Serine <=> L-Cysteine. L-Serine + Hydrogen sulfide <=> L-Cysteine + H2O (R00891, EC 4.2.1.22). Catalysed by cystathionine beta-synthase: HUT12_04725.
* L-Serine <=> L-Cystathionine. L-Serine + L-Homocysteine <=> L-Cystathionine + H2O (R01290, EC 4.2.1.22). Catalysed by cystathionine beta-synthase: HUT12_04725.
* L-Cystathionine <=> L-Cysteine. L-Cystathionine + H2O <=> L-Cysteine + Ammonia + 2-Oxobutanoate (R01001, EC 4.4.1.1). Catalysed by cystathionine gamma-lyase: HUT12_07705.
* L-Cystathionine <=> L-Homocysteine. L-Cystathionine + H2O <=> L-Homocysteine + Ammonia + Pyruvate (R01286, EC 4.4.1.13). Catalysed by cysteine-S-conjugate beta-lyase: HUT12_13840.
* L-Homocysteine <=> L-Methionine. 5-Methyltetrahydrofolate + L-Homocysteine <=> Tetrahydrofolate + L-Methionine (R00946, EC 2.1.1.13). Catalysed by 5-methyltetrahydrofolate--homocysteine methyltransferase: metH (HUT12_19760).
* 2-(2'-Methylthio)ethylmalic acid <=> 3-(2'-Methylthio)ethylmalic acid (R08620, EC 4.2.1.170). Catalysed by 3-isopropylmalate/(R)-2-methylmalate dehydratase large subunit: leuC.
* 2-Oxo-5-methylthiopentanoic acid <=> Homomethionine. 2-Oxo-5-methylthiopentanoic acid + L-Amino acid <=> Homomethionine + 2-Oxo acid (R08622, EC 2.6.1.-). Catalysed by branched-chain amino acid aminotransferase: HUT12_07560.
* L-Homocysteine <=> L-Methionine. 5-Methyltetrahydropteroyltri-L-glutamate + L-Homocysteine <=> Tetrahydropteroyltri-L-glutamate + L-Methionine (R04405, EC 2.1.1.14). Catalysed by 5-methyltetrahydropteroyltriglutamate--homocysteine methyltransferase: metE (HUT12_21200).
* D-Glycerate <=> 2-Phospho-D-glycerate. D-Glycerate + ATP <=> 2-Phospho-D-glycerate + ADP (R08572, EC 2.7.1.165). Catalysed by glycerate 2-kinase: HUT12_24785.
* 2-Phospho-D-glycerate <=> Phosphoenolpyruvate. 2-Phospho-D-glycerate <=> Phosphoenolpyruvate + H2O (R00658, EC 4.2.1.11). Catalysed by enolase 1/2/3: eno (HUT12_04620).
* 2-Phospho-D-glycerate <=> 3-Phospho-D-glycerate (R01518, EC 5.4.2.11). Catalysed by 2,3-bisphosphoglycerate-dependent phosphoglycerate mutase: HUT12_29470.
* Ammonia <=> L-Glutamine. L-Glutamine + H2O <=> L-Glutamate + Ammonia (R00256, EC 3.5.1.2, 6.3.5.5). Catalysed by carbamoyl-phosphate synthase large subunit: carB; carbamoyl-phosphate synthase small subunit: carA; phosphoribosylformylglycinamidine synthase subunit PurQ / glutaminase: purQ (HUT12_00900), purQ (HUT12_01605).
* Acarbose <=> Acarbose 7IV-phosphate. ATP + Acarbose <=> ADP + Acarbose 7IV-phosphate (R11184, EC 2.7.1.187). Catalysed by acarbose 7IV-phosphotransferase: HUT12_25325.
* L-Proline <=> (S)-1-Pyrroline-5-carboxylate. L-Proline + NAD+ <=> (S)-1-Pyrroline-5-carboxylate + NADH + H+ (R01248, EC 1.5.1.2). Catalysed by pyrroline-5-carboxylate reductase: proC (HUT12_24550).
